One subsystem of AUG25_reduced_model_CF_WT_P4_Bio142 (LewisLabUCSD/iCHO3K), a genome-scale metabolic model of an organism or community that the file does not name: 33 reactions and 43 genes.

- d-galactosyl-n-acylsphingosine + 3'-phosphoadenosine 5'-phosphosulfate; (2r,3s,4r,5r)-5-(6-amino-9h-purin-9-yl)-4-hydroxy-2-({[(sulfonatooxy)phosphinato]oxy}methyl)oxolan-3-yl phosphate => H+ + sulfatide galactocerebroside + adenosine 3',5'-bismonophosphate in the lysosome. Galactosylceramide Sulfotransferase, encoded by Gal3st1.
- cmp-n-acetylneuraminate + gibberellin a1(1-) => H+ + cmp c9h12n3o8p + gm1b in the cytosol. Beta-Galactoside Alpha-2, 3-Sialyltransferase, encoded by LOC113830741 or St3gal4 or St3gal2.
- cmp-n-acetylneuraminate + gm1b => H+ + cmp c9h12n3o8p + n-acetylneuraminosyl-d-galactosyl-n-acetyl-d-galactosaminyl-(n-acetylneuraminosyl)-d-galactosyl-d-glucosylceramide dianion in the cytosol. HMR 0823, encoded by St6galnac5 or St6galnac4 or St6galnac6 or St6galnac3.
- h2o + gibberellin a1(1-) => d-galactose + gibberellin a2 in the cytosol. Beta-Galactosidase, encoded by Lct or Glb1l or Glb1.
- h2o + gibberellin a2 => n-acetyl-d-galactosamine + galactosyl glucosyl ceramide in the cytosol. Beta-N-Acetylhexosaminidase, encoded by (LOC100756663 or LOC100756951 or LOC100766960) and Hexd and Hexa.
- cmp-n-acetylneuraminate + galactosyl glucosyl ceramide => H+ + cmp c9h12n3o8p + alpha-n-acetylneuraminosyl-(2->3)-beta-d-galactosyl-(1->4)-beta-d-glucosylceramide(1-); gm3 in the cytosol. Lactosylceramide Alpha-2, 3-Sialyltransferase, encoded by St3gal5.
- h2o + alpha-n-acetylneuraminosyl-(2->3)-beta-d-galactosyl-(1->4)-beta-d-glucosylceramide(1-); gm3 => n-acetylneuraminate + galactosyl glucosyl ceramide in the cytosol. Exo-Alpha-Sialidase, encoded by Neu2 or Neu3 or Neu4 or Neu1.
- udp-n-acetyl-d-glucosamine + galactosyl glucosyl ceramide => H+ + udp c9h11n2o12p2 + lactotriaosylceramide in the cytosol. Lactosylceramide 1, 3-N-Acetyl-Beta-D-Glucosaminyltransferase, encoded by B3gnt5.
- udpgalactose + lactotriaosylceramide => H+ + udp c9h11n2o12p2 + paragloboside in the cytosol. HMR 0875, encoded by B4galt1 or B4galt2 or B4galt4 or B4galt3.
- udp-n-acetyl-d-glucosamine + paragloboside => H+ + udp c9h11n2o12p2 + nlc5cer in the cytosol. N-Acetyllactosaminide Beta-1, 3-N-Acetylglucosaminyltransferase, encoded by B3gnt2 or B4gat1 or B3gnt4 or B3gnt3.
- udpgalactose + nlc5cer => H+ + udp c9h11n2o12p2 + nLc6Cer in the cytosol. HMR 0890, encoded by B4galt1 or B4galt2 or B4galt4 or B4galt3.
- gdp-l-fucose + nLc6Cer => H+ + gdp c10h12n5o11p2 + vi2fuc-nlc6 in the cytosol. HMR_0898, encoded by Fut1 or LOC113836307.
- udpgalactose + vi2fuc-nlc6 => H+ + udp c9h11n2o12p2 + (gal)4 (glc)1 (glcnac)2 (lfuc)1 (cer)1 (14) in the cytosol. Fucosylgalactoside 3-Alpha-Galactosyltransferase, encoded by Abo or Abo.
- udp-n-acetyl-d-galactosamine + alpha-n-acetylneuraminosyl-(2->3)-beta-d-galactosyl-(1->4)-beta-d-glucosylceramide(1-); gm3 => H+ + udp c9h11n2o12p2 + n-acetyl-beta-d-galactosaminyl-(1->4)-[alpha-n-acetylneuraminosyl-(2->3)]-beta-d-galactosyl-beta-d-glucosyl-(1<->1)-ceramide anion in the cytosol. (N-Acetylneuraminyl)-Galactosylglucosylceramide N-Acetylgalactosaminyltransferase, encoded by B4galnt1.
- h2o + n-acetyl-beta-d-galactosaminyl-(1->4)-[alpha-n-acetylneuraminosyl-(2->3)]-beta-d-galactosyl-beta-d-glucosyl-(1<->1)-ceramide anion => n-acetyl-d-galactosamine + alpha-n-acetylneuraminosyl-(2->3)-beta-d-galactosyl-(1->4)-beta-d-glucosylceramide(1-); gm3 in the cytosol. Beta-N-Acetylhexosaminidase, encoded by LOC100756663 or LOC100756951 or LOC100766960 or Hexd or Hexa.
- cmp-n-acetylneuraminate + n-acetyl-beta-d-galactosaminyl-(1->4)-[alpha-n-acetylneuraminosyl-(2->3)]-beta-d-galactosyl-beta-d-glucosyl-(1<->1)-ceramide anion => H+ + cmp c9h12n3o8p + gd2 in the cytosol. Alpha-N-Acetylneuraminate Alpha-2, 8-Sialyltransferase, encoded by St8sia1.
- udpgalactose + gd2 => H+ + udp c9h11n2o12p2 + gd1b in the cytosol. Ganglioside Galactosyltransferase, encoded by B3galt4 or B3galt4.
- cmp-n-acetylneuraminate + gd1b => H+ + cmp c9h12n3o8p + gt1b in the cytosol. Beta-Galactoside Alpha-2, 3-Sialyltransferase, encoded by LOC113830741 or St3gal4 or St3gal2.
- cmp-n-acetylneuraminate + gt1b => H+ + cmp c9h12n3o8p + gq1b in the cytosol. HMR 0846, encoded by St8sia5.
- h2o + gq1b => n-acetylneuraminate + gt1b in the cytosol. Exo-Alpha-Sialidase, encoded by Neu2 or Neu3 or Neu1.
- cmp-n-acetylneuraminate + gibberellin a2 => H+ + cmp c9h12n3o8p + n-acetyl-beta-d-galactosaminyl-(1->4)-[alpha-n-acetylneuraminosyl-(2->3)]-beta-d-galactosyl-beta-d-glucosyl-(1<->1)-ceramide anion in the cytosol. Lactosylceramide Alpha-2, 3-Sialyltransferase, encoded by LOC113836690 or St3gal5.
- cmp-n-acetylneuraminate + gibberellin a1(1-) => H+ + cmp c9h12n3o8p + ganglioside gm1 in the cytosol. Lactosylceramide Alpha-2, 3-Sialyltransferase, encoded by St3gal5.
- h2o + ganglioside gm1 => d-galactose + n-acetyl-beta-d-galactosaminyl-(1->4)-[alpha-n-acetylneuraminosyl-(2->3)]-beta-d-galactosyl-beta-d-glucosyl-(1<->1)-ceramide anion in the cytosol. Beta-Galactosidase, encoded by Lct or Glb1l or Glb1.
- cmp-n-acetylneuraminate + ganglioside gm1 => H+ + cmp c9h12n3o8p + n-acetylneuraminosyl-d-galactosyl-n-acetyl-d-galactosaminyl-(n-acetylneuraminosyl)-d-galactosyl-d-glucosylceramide dianion in the cytosol. Beta-Galactoside Alpha-2, 3-Sialyltransferase, encoded by LOC113830741 or St3gal4 or St3gal2.
- h2o + trihexosyl ceramide => d-galactose + galactosyl glucosyl ceramide in the cytosol. Alpha-Galactosidase, encoded by Gla.
- trihexosyl ceramide + udp-n-acetyl-d-galactosamine => H+ + udp c9h11n2o12p2 + globoside in the cytosol. Globotriaosylceramide 3-Beta-N-Acetylgalactosaminyltransferase, encoded by B3galnt1.
- h2o + globoside => n-acetyl-d-galactosamine + trihexosyl ceramide in the cytosol. Beta-N-Acetylhexosaminidase, encoded by LOC100756663 or LOC100756951 or LOC100766960 or Hexd or Hexa.
- globoside + udp-n-acetyl-d-galactosamine => H+ + udp c9h11n2o12p2 + n-acetyl-d-galactosaminyl-n-acetyl-d-galactosaminyl-1,3-d-galactosyl-1,4-d-galactosyl-1,4-d-glucosylceramide in the cytosol. Globoside Alpha-N-Acetylgalactosaminyltransferase, encoded by Gbgt1.
- h2o + n-acetyl-d-galactosaminyl-n-acetyl-d-galactosaminyl-1,3-d-galactosyl-1,4-d-galactosyl-1,4-d-glucosylceramide => n-acetyl-d-galactosamine + globoside in the cytosol. Alpha-N-Acetylgalactosaminidase, encoded by Naga.
- udp-n-acetyl-d-galactosamine + trihexosyl ceramide => H+ + udp c9h11n2o12p2 + globoside in the lysosome. Globotriaosylceramide 3-Beta-N-Acetylgalactosaminyltransferase, encoded by B3galnt1.
- h2o + globoside => n-acetyl-d-galactosamine + trihexosyl ceramide in the lysosome. Beta-N-Acetylhexosaminidase, encoded by LOC100756663 or LOC100756951 or LOC100766960 or Hexd or Hexa.
- gm2a + n-acetyl-beta-d-galactosaminyl-(1->4)-[alpha-n-acetylneuraminosyl-(2->3)]-beta-d-galactosyl-beta-d-glucosyl-(1<->1)-ceramide anion => gm2a:gm2-ganglioside in the lysosome. HMR 0835, encoded by Gm2a.
- h2o + gm2a:gm2-ganglioside => gm2a + n-acetyl-d-galactosamine + alpha-n-acetylneuraminosyl-(2->3)-beta-d-galactosyl-(1->4)-beta-d-glucosylceramide(1-); gm3 in the lysosome. Beta-N-Acetylhexosaminidase, encoded by LOC100756663 or LOC100756951 or LOC100766960 or Hexd or Hexa.

Subsystem: GLYCOSPHINGOLIPID METABOLISM